Pathway: Sulfur relay system - Clostridium botulinum BKT015925
KEGG pathway cbn04122
Organism: Clostridium botulinum BKT015925 (Prokaryotes > Bacteria > Clostridia > Clostridium)
Derived from the reference map by orthology, which does not show that the pathway is active here.
Class: Genetic Information Processing > Folding, sorting and degradation

Interactions and regulation (reference wiring, genes placed by orthology):
CbC4_0675 [thiS] activates thiF.

Genes:
CbC4_1549: aminotransferase, class V [K04487; EC 2.8.1.7]
CbC4_2083: cysteine desulferase [K04487; EC 2.8.1.7]
trmU (CbC4_1547): tRNA (5-methylaminomethyl-2-thiouridylate)-methyltransferase [K00566; EC 2.8.1.13]
CbC4_0675: thiamine biosynthesis protein ThiS [K03154]
thiF (CbC4_0676): thiamine biosynthesis protein ThiF [K03148; EC 2.7.7.73]
